beta-Alanine metabolism in Bacillus anthracis str. H9401
Subsystem of Path2Models BMID000000142442, a genome-scale metabolic model of Bacillus anthracis str. H9401. It holds 7 reactions and 7 genes.
The model assigns no subsystems; reactions are grouped by the KEGG pathway of their KEGG reaction, so a group may be only a fragment of its pathway. Arrows are two-way because the pipeline did not curate directions.

1. S-adenosylmethioninamine:spermidine 3-aminopropyltransferase (MNXR4895_i), EC 2.5.1.16, 2.5.1.22
   H(+) + 5'-S-methyl-5'-thioadenosine + spermine(4+) <-> spermidine(3+) + S-adenosylmethioninaminium  (intracellular)
   Genes: H9401_5193 or H9401_5359

2. (R)-Pantoate:beta-alanine ligase (AMP-forming) (MNXR4088_i), EC 6.3.2.1
   H(+) + diphosphate(3-) + AMP + (R)-pantothenate <-> beta-alanine zwitterion + ATP + (R)-pantoate  (intracellular)
   Genes: H9401_1470

3. beta-alanine:2-oxoglutarate aminotransferase (MNXR32735_i), EC 2.6.1.19, 2.6.1.55
   3-oxopropanoate + L-glutamate <-> beta-alanine zwitterion + 2-oxoglutarate  (intracellular)
   Genes: H9401_0301

4. L-aspartate 1-carboxy-lyase (beta-alanine-forming) (MNXR855_i), EC 4.1.1.11, 4.1.1.15
   H(+) + L-aspartate(1-) <-> CO(2) + beta-alanine zwitterion  (intracellular)
   Genes: H9401_1471

5. L-Alanine:3-oxopropanoate aminotransferase (MNXR738_i), EC 2.6.1.18
   3-oxopropanoate + L-alanine zwitterion <-> beta-alanine zwitterion + pyruvate  (intracellular)
   Genes: H9401_0301

6. 3-Oxopropanoate:NAD+ oxidoreductase (decarboxylating, CoA-acetylating) (MNXR3607_i), EC 1.2.1.-, 1.2.1.18, 1.2.1.27
   CoA + 3-oxopropanoate + NAD(+) <-> NADH(2-) + CO(2) + acetyl-CoA(4-)  (intracellular)
   Genes: H9401_2234 or H9401_2388

7. 3-Oxopropanoate:NADP+ oxidoreductase (decarboxylating, CoA-acetylating) (MNXR5704_i), EC 1.2.1.-, 1.2.1.18
   CO(2) + acetyl-CoA(4-) + NADPH <-> CoA + 3-oxopropanoate + NADP(+)  (intracellular)
   Genes: H9401_2234 or H9401_2388